One subsystem of AGORA2 Helicobacter pylori Hp M3, a genome-scale metabolic model of Helicobacter pylori Hp M3, version 2.01: 15 reactions and 16 genes.
Reactions are grouped by the subsystem they have in other AGORA2 strains.

reaction | equation | compartment | EC | gene rule | PMID
aconitase (half-reaction A, Citrate hydro-lyase) | Citrate <=> cis-Aconitate + H2O | cytoplasm | 4.2.1.3 | AYS18_RS04645 | -
aconitase (half-reaction B, Isocitrate hydro-lyase) | cis-Aconitate + H2O <=> Isocitrate | cytoplasm | 4.2.1.3 | AYS18_RS04645 | -
Isocitrate Dehydrogenase (NADP) | Isocitrate + NADP+ => 2-Oxoglutarate + CO2 + NADPH | cytoplasm | 1.1.1.42 | 992119.3.224_7.peg | -
2-oxoglutarate synthase (rev) | CO2 + Reduced ferredoxin + Succinyl-CoA <=> 2-Oxoglutarate + CoA + Oxidized ferredoxin + H+ | cytoplasm | 1.2.7.3 | 992119.3.772_16.peg or 992119.3.773_14.peg or 992119.3.775_17.peg | -
Oxaloacetate synthase, reversible | Citrate + CoA + H+ <=> Acetyl-CoA + H2O + Oxaloacetate | cytoplasm | 2.3.3.1, 2.3.3.3, 4.1.3.7 | 992119.3.223.peg | -
(S)-Malate:FAD oxidoreductase | FAD + L-malate <=> FADH2 + Oxaloacetate | cytoplasm | 1.1.5.4 | AYS18_RS01330 or WP_000061401.1 | -
ITP oxaloacetate carboxy lyase adding ITP phosphoenolpyruvate forming, irreversible | ITP(3-) + Oxaloacetate => CO2 + IDP(3-) + Phosphoenolpyruvate | cytoplasm | - | AYS18_RS04960 | -
succinate dehyrdogenase | FADH2 + Ubiquinone-8 <=> FAD + Ubiquinol-8 | cytoplasm | 1.3.99.1 | AYS18_RS01825 and AYS18_RS01820 | -
fumarate reductase | Fumarate + Menaquinol 8 => Menaquinone 8 + Succinate | cytoplasm | 1.3.99.1 | 992119.3.388_22.peg or 992119.3.389_25.peg | -
Malate dehydrogenase (menaquinone 8 as acceptor) | L-malate + Menaquinone 8 => Menaquinol 8 + Oxaloacetate | cytoplasm | 1.1.5.4 | 992119.3.289_40.peg | -
succinate dehydrogenase | FAD + Succinate <=> FADH2 + Fumarate | cytoplasm | 1.3.5.2 | (AYS18_RS01825 and AYS18_RS01820 and unknown gene) or WP_000706018.1 | -
fumarate reductase | 2-Demethylmenaquinol 8 + Fumarate => 2-Demethylmenaquinone 8 + Succinate | cytoplasm | 1.3.99.1 | 992119.3.388_22.peg or 992119.3.389_25.peg | -
fumarate reductase | Fumarate + Ubiquinol-8 => Ubiquinone-8 + Succinate | cytoplasm | 1.3.99.1 | - | -
Fumarase | Fumarate + H2O <=> L-malate | cytoplasm | 4.2.1.2 | 992119.3.1552_36.peg | -
Malate dehydrogenase (ubiquinone 8 as acceptor) | L-malate + Ubiquinone-8 => Oxaloacetate + Ubiquinol-8 | cytoplasm | 1.1.5.4 | 992119.3.289_40.peg | -

Genes: AYS18_RS04645, 992119.3.388_22.peg, 992119.3.389_25.peg, 992119.3.1552_36.peg, 992119.3.224_7.peg, AYS18_RS01330, WP_000061401.1, 992119.3.289_40.peg, AYS18_RS04960, 992119.3.223.peg, 992119.3.772_16.peg, 992119.3.773_14.peg, 992119.3.775_17.peg, AYS18_RS01825, AYS18_RS01820, WP_000706018.1

Subsystem: Citric acid cycle